Glycerophospholipid metabolism in Marmoricola scoriae DSM 22127
Subsystem of EMBL GEMs Marmoricola scoriae DSM 22127, a genome-scale metabolic model of Marmoricola scoriae DSM 22127. It holds 93 reactions and 18 genes.
The model file names no subsystems; reactions are grouped by the subsystem or pathway that their identifiers have in BiGG, VMH, KEGG or MetaCyc, so a group may be only a fragment of its pathway.

1. Diacylglycerol kinase (n-C12:0)
   1,2-Diacyl-sn-glycerol (didodecanoyl, n-C12:0) + ATP -> ADP + H+ + 1,2-didodecanoyl-sn-glycerol 3-phosphate  (cytosol)
   Genes: WP_091733909.1

2. CDP-diacylglycerol synthetase (n-C12:0), EC 2.7.7.41
   CTP + H+ + 1,2-didodecanoyl-sn-glycerol 3-phosphate -> CDP-1,2-didodecanoylglycerol + Diphosphate  (cytosol)

3. Phosphatidylglycerol synthase (n-C12:0), EC 2.7.8.5
   CDP-1,2-didodecanoylglycerol + Glycerol 3-phosphate -> CMP + H+ + Phosphatidylglycerophosphate (didodecanoyl, n-C12:0)  (cytosol)

4. Phosphatidylglycerol phosphate phosphatase (n-C14:0), EC 3.1.3.27
   H2O + Phosphatidylglycerophosphate (didodecanoyl, n-C12:0) -> Phosphatidylglycerol (didodecanoyl, n-C12:0) + Phosphate  (cytosol)

5. Diacylglycerol kinase (n-C14:0)
   1,2-Diacyl-sn-glycerol (ditetradecanoyl, n-C14:0) + ATP -> ADP + H+ + 1,2-ditetradecanoyl-sn-glycerol 3-phosphate  (cytosol)
   Genes: WP_091733909.1

6. CDP-diacylglycerol synthetase (n-C14:0), EC 2.7.7.41
   CTP + H+ + 1,2-ditetradecanoyl-sn-glycerol 3-phosphate -> CDP-1,2-ditetradecanoylglycerol + Diphosphate  (cytosol)

7. Phosphatidylglycerol synthase (n-C14:0)
   CDP-1,2-ditetradecanoylglycerol + Glycerol 3-phosphate -> CMP + H+ + Phosphatidylglycerophosphate (ditetradecanoyl, n-C14:0)  (cytosol)

8. Phosphatidylglycerol phosphate phosphatase (n-C14:0)
   H2O + Phosphatidylglycerophosphate (ditetradecanoyl, n-C14:0) -> Phosphatidylglycerol (ditetradecanoyl, n-C14:0) + Phosphate  (cytosol)

9. Diacylglycerol kinase (n-C14:1)
   1,2-Diacyl-sn-glycerol (ditetradec-7-enoyl, n-C14:1) + ATP -> ADP + H+ + 1,2-ditetradec-7-enoyl-sn-glycerol 3-phosphate  (cytosol)
   Genes: WP_091733909.1

10. CDP-diacylglycerol synthetase (n-C14:1), EC 2.7.7.41
   CTP + H+ + 1,2-ditetradec-7-enoyl-sn-glycerol 3-phosphate -> CDP-1,2-ditetradec-7-enoylglycerol + Diphosphate  (cytosol)

11. Phosphatidylglycerol synthase (n-C14:1)
   CDP-1,2-ditetradec-7-enoylglycerol + Glycerol 3-phosphate -> CMP + H+ + Phosphatidylglycerophosphate (ditetradec-7-enoyl, n-C14:1)  (cytosol)

12. Phosphatidylglycerol phosphate phosphatase (n-C14:1)
   H2O + Phosphatidylglycerophosphate (ditetradec-7-enoyl, n-C14:1) -> Phosphatidylglycerol (ditetradec-7-enoyl, n-C14:1) + Phosphate  (cytosol)

13. Diacylglycerol kinase (n-C16:0), EC 2.7.1.107
   1,2-Diacyl-sn-glycerol (dihexadecanoyl, n-C16:0) + ATP -> ADP + H+ + 1,2-dihexadecanoyl-sn-glycerol 3-phosphate  (cytosol)
   Genes: WP_091733909.1

14. CDP-diacylglycerol synthetase (n-C16:0), EC 2.7.7.41
   CTP + H+ + 1,2-dihexadecanoyl-sn-glycerol 3-phosphate -> CDP-1,2-dihexadecanoylglycerol + Diphosphate  (cytosol)
   Genes: WP_091733143.1

15. Phosphatidylglycerol synthase (n-C16:0), EC 2.7.8.5
   CDP-1,2-dihexadecanoylglycerol + Glycerol 3-phosphate -> CMP + H+ + Phosphatidylglycerophosphate (dihexadecanoyl, n-C16:0)  (cytosol)
   Genes: WP_091724980.1 or WP_091726723.1

16. Phosphatidylserine syntase (n-C16:0), EC 2.7.8.8
   CDP-1,2-dihexadecanoylglycerol + L-Serine -> CMP + H+ + Phosphatidylserine (dihexadecanoyl, n-C16:0)  (cytosol)

17. Phosphatidylserine decarboxylase (n-C16:0), EC 4.1.1.65
   H+ + Phosphatidylserine (dihexadecanoyl, n-C16:0) -> CO2 + Phosphatidylethanolamine (dihexadecanoyl, n-C16:0)  (cytosol)

18. Diacylglycerol kinase (n-C16:1)
   1,2-Diacyl-sn-glycerol (dihexadec-9-enoyl, n-C16:1) + ATP -> ADP + H+ + 1,2-dihexadec-9-enoyl-sn-glycerol 3-phosphate  (cytosol)
   Genes: WP_091733909.1

19. CDP-diacylglycerol synthetase (n-C16:1), EC 2.7.7.41
   CTP + H+ + 1,2-dihexadec-9-enoyl-sn-glycerol 3-phosphate -> CDP-1,2-dihexadec-9-enoylglycerol + Diphosphate  (cytosol)

20. Phosphatidylglycerol synthase (n-C16:1), EC 2.7.8.5
   CDP-1,2-dihexadec-9-enoylglycerol + Glycerol 3-phosphate -> CMP + H+ + Phosphatidylglycerophosphate (dihexadec-9-enoyl, n-C16:1)  (cytosol)

21. Phosphatidylglycerol phosphate phosphatase (n-C16:1), EC 3.1.3.27
   H2O + Phosphatidylglycerophosphate (dihexadec-9-enoyl, n-C16:1) -> Phosphatidylglycerol (dihexadec-9-enoyl, n-C16:1) + Phosphate  (cytosol)

22. Diacylglycerol kinase (n-C18:1)
   1,2-Diacyl-sn-glycerol (dioctadec-11-enoyl, n-C18:1) + ATP -> ADP + H+ + 1,2-dioctadec-11-enoyl-sn-glycerol 3-phosphate  (cytosol)
   Genes: WP_091733909.1

23. CDP-diacylglycerol synthetase (n-C18:1), EC 2.7.7.41
   CTP + H+ + 1,2-dioctadec-11-enoyl-sn-glycerol 3-phosphate -> CDP-1,2-dioctadec-11-enoylglycerol + Diphosphate  (cytosol)

24. Phosphatidylglycerol synthase (n-C18:1), EC 2.7.8.5
   CDP-1,2-dioctadec-11-enoylglycerol + Glycerol 3-phosphate -> CMP + H+ + Phosphatidylglycerophosphate (dioctadec-11-enoyl, n-C18:1)  (cytosol)

25. Phosphatidylglycerol phosphate phosphatase (n-C18:1), EC 3.1.3.27
   H2O + Phosphatidylglycerophosphate (dioctadec-11-enoyl, n-C18:1) -> Phosphatidylglycerol (dioctadec-11-enoyl, n-C18:1) + Phosphate  (cytosol)

26. Lysophospholipase L2 (2-acylglycerophosphotidate, n-C12:0), EC 3.1.1.5
   2-dodecanoyl-sn-glycerol 3-phosphate + H2O -> Dodecanoate (n-C12:0) + Glycerol 3-phosphate + 2 H+  (cytosol)

27. 2-acyl-glycerophospho-ethanolamine acyltransferase (n-C12:0)
   2-Acyl-sn-glycero-3-phosphoethanolamine (n-C12:0) + ATP + Dodecanoate (n-C12:0) -> AMP + Phosphatidylethanolamine (didodecanoyl, n-C12:0) + Diphosphate  (cytosol)
   Genes: WP_091728854.1

28. Glycerol-3-phosphate acyltransferase (C12:0), EC 2.3.1.15
   Dodecanoyl-ACP (n-C12:0ACP) + Glycerol 3-phosphate -> 1-dodecanoyl-sn-glycerol 3-phosphate + Acyl carrier protein  (cytosol)

29. 1-tetradecanoyl-sn-glycerol 3-phosphate O-acyltransferase (n-C12:0), EC 2.3.1.51
   1-dodecanoyl-sn-glycerol 3-phosphate + Dodecanoyl-ACP (n-C12:0ACP) -> Acyl carrier protein + 1,2-didodecanoyl-sn-glycerol 3-phosphate  (cytosol)
   Genes: WP_091729497.1

30. Glycerol-3-phosphate acyltransferase (C14:0), EC 2.3.1.15
   Glycerol 3-phosphate + Myristoyl-ACP (n-C14:0ACP) -> 1-tetradecanoyl-sn-glycerol 3-phosphate + Acyl carrier protein  (cytosol)

31. 1-tetradecanoyl-sn-glycerol 3-phosphate O-acyltransferase (n-C14:0), EC 2.3.1.51
   1-tetradecanoyl-sn-glycerol 3-phosphate + Myristoyl-ACP (n-C14:0ACP) -> Acyl carrier protein + 1,2-ditetradecanoyl-sn-glycerol 3-phosphate  (cytosol)
   Genes: WP_091729497.1

32. Glycerol-3-phosphate acyltransferase (C14:1), EC 2.3.1.15
   Glycerol 3-phosphate + Cis-tetradec-7-enoyl-[acyl-carrier protein] (n-C14:1) -> 1-tetradec-7-enoyl-sn-glycerol 3-phosphate + Acyl carrier protein  (cytosol)

33. 1-tetradec-7-enoyl-sn-glycerol 3-phosphate O-acyltransferase (n-C14:1), EC 2.3.1.51
   1-tetradec-7-enoyl-sn-glycerol 3-phosphate + Cis-tetradec-7-enoyl-[acyl-carrier protein] (n-C14:1) -> Acyl carrier protein + 1,2-ditetradec-7-enoyl-sn-glycerol 3-phosphate  (cytosol)
   Genes: WP_091729497.1

34. Glycerol-3-phosphate acyltransferase (C16:0), EC 2.3.1.15
   Glycerol 3-phosphate + Palmitoyl-ACP (n-C16:0ACP) -> 1-hexadecanoyl-sn-glycerol 3-phosphate + Acyl carrier protein  (cytosol)

35. 1-hexadecanoyl-sn-glycerol 3-phosphate O-acyltransferase (n-C16:0), EC 2.3.1.51
   1-hexadecanoyl-sn-glycerol 3-phosphate + Palmitoyl-ACP (n-C16:0ACP) -> Acyl carrier protein + 1,2-dihexadecanoyl-sn-glycerol 3-phosphate  (cytosol)
   Genes: WP_091727101.1 or WP_091729497.1 or WP_091733339.1

36. Glycerol-3-phosphate acyltransferase (C16:1), EC 2.3.1.15
   Glycerol 3-phosphate + Cis-hexadec-9-enoyl-[acyl-carrier protein] (n-C16:1) -> 1-hexadec-9-enoyl-sn-glycerol 3-phosphate + Acyl carrier protein  (cytosol)

37. 1-hexadec-7-enoyl-sn-glycerol 3-phosphate O-acyltransferase (n-C16:1), EC 2.3.1.51
   1-hexadec-9-enoyl-sn-glycerol 3-phosphate + Cis-hexadec-9-enoyl-[acyl-carrier protein] (n-C16:1) -> Acyl carrier protein + 1,2-dihexadec-9-enoyl-sn-glycerol 3-phosphate  (cytosol)
   Genes: WP_091727101.1 or WP_091729497.1

38. Glycerol-3-phosphate acyltransferase (C18:0), EC 2.3.1.15
   Glycerol 3-phosphate + Octadecanoyl-ACP (n-C18:0ACP) -> 1-octadecanoyl-sn-glycerol 3-phosphate + Acyl carrier protein  (cytosol)

39. 1-octadecanoyl-sn-glycerol 3-phosphate O-acyltransferase (n-C18:0), EC 2.3.1.51
   1-octadecanoyl-sn-glycerol 3-phosphate + Octadecanoyl-ACP (n-C18:0ACP) -> Acyl carrier protein + 1,2-dioctadecanoyl-sn-glycerol 3-phosphate  (cytosol)
   Genes: WP_091727101.1 or WP_091729497.1

40. CDP-diacylglycerol synthetase (n-C18:0), EC 2.7.7.41
   CTP + H+ + 1,2-dioctadecanoyl-sn-glycerol 3-phosphate -> CDP-1,2-dioctadecanoylglycerol + Diphosphate  (cytosol)

41. Phosphatidylserine syntase (n-C18:0), EC 2.7.8.8
   CDP-1,2-dioctadecanoylglycerol + L-Serine -> CMP + H+ + Phosphatidylserine (dioctadecanoyl, n-C18:0)  (cytosol)

42. Phosphatidylserine decarboxylase (n-C18:0), EC 4.1.1.65
   H+ + Phosphatidylserine (dioctadecanoyl, n-C18:0) -> CO2 + Phosphatidylethanolamine (dioctadecanoyl, n-C18:0)  (cytosol)

43. Glycerol-3-phosphate acyltransferase (C18:1), EC 2.3.1.15
   Glycerol 3-phosphate + Cis-octadec-11-enoyl-[acyl-carrier protein] (n-C18:1) -> 1-octadec-11-enoyl-sn-glycerol 3-phosphate + Acyl carrier protein  (cytosol)

44. 1-octadec-7-enoyl-sn-glycerol 3-phosphate O-acyltransferase (n-C18:1), EC 2.3.1.51
   1-octadec-11-enoyl-sn-glycerol 3-phosphate + Cis-octadec-11-enoyl-[acyl-carrier protein] (n-C18:1) -> Acyl carrier protein + 1,2-dioctadec-11-enoyl-sn-glycerol 3-phosphate  (cytosol)
   Genes: WP_091727101.1 or WP_091729497.1

45. Glycerol-3-phosphate dehydrogenase (NAD), EC 1.1.1.94
   Glycerol 3-phosphate + NAD+ <-> Dihydroxyacetone phosphate + H+ + NADH  (cytosol)
   Genes: WP_091727141.1 or WP_091733000.1

46. Lysophospholipase L2 (2-acylglycerophosphotidate, n-C14:0), EC 3.1.1.5
   2-tetradecanoyl-sn-glycerol 3-phosphate + H2O -> Glycerol 3-phosphate + 2 H+ + Tetradecanoate (n-C14:0)  (cytosol)

47. 2-acyl-glycerophospho-ethanolamine acyltransferase (n-C14:0)
   2-Acyl-sn-glycero-3-phosphoethanolamine (n-C14:0) + ATP + Tetradecanoate (n-C14:0) -> AMP + Phosphatidylethanolamine (ditetradecanoyl, n-C14:0) + Diphosphate  (cytosol)
   Genes: WP_091728854.1

48. Lysophospholipase L2 (2-acylglycerophosphotidate, n-C14:1), EC 3.1.1.5
   2-tetradec-7-enoyl-sn-glycerol 3-phosphate + H2O -> Glycerol 3-phosphate + 2 H+ + Tetradecenoate (n-C14:1)  (cytosol)

49. 2-acyl-glycerophospho-ethanolamine acyltransferase (n-C14:1)
   2-Acyl-sn-glycero-3-phosphoethanolamine (n-C14:1) + ATP + Tetradecenoate (n-C14:1) -> AMP + Phosphatidylethanolamine (ditetradec-7-enoyl, n-C14:1) + Diphosphate  (cytosol)
   Genes: WP_091728854.1

50. Lysophospholipase L2 (2-acylglycerophosphotidate, n-C16:1)
   2-hexadec-9-enoyl-sn-glycerol 3-phosphate + H2O -> Glycerol 3-phosphate + 2 H+ + Hexadecenoate (n-C16:1)  (cytosol)

51. 2-acyl-glycerophospho-ethanolamine acyltransferase (n-C16:1)
   2-Acyl-sn-glycero-3-phosphoethanolamine (n-C16:1) + ATP + Hexadecenoate (n-C16:1) -> AMP + Phosphatidylethanolamine (dihexadec-9enoyl, n-C16:1) + Diphosphate  (cytosol)
   Genes: WP_091728854.1

52. Lysophospholipase L2 (2-acylglycerophosphotidate, n-C18:1)
   2-octadec-11-enoyl-sn-glycerol 3-phosphate + H2O -> Glycerol 3-phosphate + 2 H+ + Octadecenoate (n-C18:1)  (cytosol)

53. 2-acyl-glycerophospho-ethanolamine acyltransferase (n-C18:1)
   2-Acyl-sn-glycero-3-phosphoethanolamine (n-C18:1) + ATP + Octadecenoate (n-C18:1) -> AMP + Phosphatidylethanolamine (dioctadec-11-enoyl, n-C18:1) + Diphosphate  (cytosol)
   Genes: WP_091728854.1

54. Lysophospholipase L2 (2-acylglycerophosphoethanolamine, n-C16:0), EC 3.1.1.5
   2-Acyl-sn-glycero-3-phosphoethanolamine (n-C16:0) + H2O -> Sn-Glycero-3-phosphoethanolamine + H+ + Hexadecanoate (n-C16:0)  (cytosol)
   Genes: WP_091728071.1

55. Glycerophosphodiester phosphodiesterase (Glycerophosphoethanolamine), EC 3.1.4.46
   Sn-Glycero-3-phosphoethanolamine + H2O -> Ethanolamine + Glycerol 3-phosphate + H+  (cytosol)
   Genes: WP_091726595.1 or WP_091728562.1 or WP_091730433.1 or WP_091733672.1

56. 2-acyl-glycerophospho-ethanolamine acyltransferase (n-C16:0), EC 2.3.1.40
   2-Acyl-sn-glycero-3-phosphoethanolamine (n-C16:0) + ATP + Hexadecanoate (n-C16:0) -> AMP + Phosphatidylethanolamine (dihexadecanoyl, n-C16:0) + Diphosphate  (cytosol)
   Genes: WP_091728854.1

57. 2-acyl-glycerophospho-glycerol acyltransferase (n-C16:0)
   2-Acyl-sn-glycero-3-phosphoglycerol (n-C16:0) + ATP + Hexadecanoate (n-C16:0) -> AMP + Phosphatidylglycerol (dihexadecanoyl, n-C16:0) + Diphosphate  (cytosol)
   Genes: WP_091728854.1

58. Lysophospholipase L2 (2-acylglycerophosphoethanolamine, n-C18:0), EC 3.1.1.5
   2-Acyl-sn-glycero-3-phosphoethanolamine (n-C18:0) + H2O -> Sn-Glycero-3-phosphoethanolamine + H+ + Octadecanoate (n-C18:0)  (cytosol)
   Genes: WP_091728071.1

59. 2-acyl-glycerophospho-ethanolamine acyltransferase (n-C18:0), EC 2.3.1.40
   2-Acyl-sn-glycero-3-phosphoethanolamine (n-C18:0) + ATP + Octadecanoate (n-C18:0) -> AMP + Phosphatidylethanolamine (dioctadecanoyl, n-C18:0) + Diphosphate  (cytosol)
   Genes: WP_091728854.1

60. 2-acyl-glycerophospho-glycerol acyltransferase (n-C18:0)
   2-Acyl-sn-glycero-3-phosphoglycerol (n-C18:0) + ATP + Octadecanoate (n-C18:0) -> AMP + Phosphatidylglycerol (dioctadecanoyl, n-C18:0) + Diphosphate  (cytosol)
   Genes: WP_091728854.1

61. Phosphatidylglycerol phosphate phosphatase (periplasm, n-C16:0), EC 3.1.3.27
   H2O + Phosphatidylglycerophosphate (dihexadecanoyl, n-C16:0) -> Phosphatidylglycerol (dihexadecanoyl, n-C16:0) + Phosphate  (periplasm)

62. Cardiolipin synthase (periplasmic, n-C16:0)
   2 Phosphatidylglycerol (dihexadecanoyl, n-C16:0) <-> Cardiolipin (tetrahexadecanoyl, n-C16:0) + Glycerol  (periplasm)
   Genes: WP_091731226.1 or WP_091733283.1 or WP_091733511.1

63. Cardiolipin hydrolase (periplasm, n-C16:0)
   Cardiolipin (tetrahexadecanoyl, n-C16:0) + H2O -> H+ + 1,2-dihexadecanoyl-sn-glycerol 3-phosphate + Phosphatidylglycerol (dihexadecanoyl, n-C16:0)  (periplasm)

64. Phosphatidate phosphatase (periplasmic, n-C16:0), EC 3.1.3.4
   H2O + 1,2-dihexadecanoyl-sn-glycerol 3-phosphate -> 1,2-Diacyl-sn-glycerol (dihexadecanoyl, n-C16:0) + Phosphate  (periplasm)

65. Phospholipase A1 (phosphatidylglycerol, n-C16:0) (periplasm)
   H2O + Phosphatidylglycerol (dihexadecanoyl, n-C16:0) -> 2-Acyl-sn-glycero-3-phosphoglycerol (n-C16:0) + H+ + Hexadecanoate (n-C16:0)  (periplasm)

66. Cardiolipin synthase (periplasmic, n-C12:0)
   2 Phosphatidylglycerol (didodecanoyl, n-C12:0) <-> Cardiolipin (tetradodecanoyl, n-C12:0) + Glycerol  (periplasm)
   Genes: WP_091731226.1 or WP_091733283.1 or WP_091733511.1

67. Cardiolipin hydrolase (periplasm, n-C12:0)
   Cardiolipin (tetradodecanoyl, n-C12:0) + H2O -> H+ + 1,2-didodecanoyl-sn-glycerol 3-phosphate + Phosphatidylglycerol (didodecanoyl, n-C12:0)  (periplasm)

68. Phosphatidate phosphatase (periplasmic, n-C12:0)
   H2O + 1,2-didodecanoyl-sn-glycerol 3-phosphate -> 1,2-Diacyl-sn-glycerol (didodecanoyl, n-C12:0) + Phosphate  (periplasm)

69. Phospholipase A1 (phosphatidate, n-C12:0) (periplasm), EC 3.1.1.32
   H2O + 1,2-didodecanoyl-sn-glycerol 3-phosphate -> 2-dodecanoyl-sn-glycerol 3-phosphate + Dodecanoate (n-C12:0)  (periplasm)

70. Cardiolipin synthase (periplasmic, n-C14:0)
   2 Phosphatidylglycerol (ditetradecanoyl, n-C14:0) <-> Cardiolipin (tetratetradecanoyl, n-C14:0) + Glycerol  (periplasm)
   Genes: WP_091731226.1 or WP_091733283.1 or WP_091733511.1

71. Cardiolipin hydrolase (periplasm, n-C14:0)
   Cardiolipin (tetratetradecanoyl, n-C14:0) + H2O -> H+ + 1,2-ditetradecanoyl-sn-glycerol 3-phosphate + Phosphatidylglycerol (ditetradecanoyl, n-C14:0)  (periplasm)

72. Phosphatidate phosphatase (periplasmic, n-C14:0)
   H2O + 1,2-ditetradecanoyl-sn-glycerol 3-phosphate -> 1,2-Diacyl-sn-glycerol (ditetradecanoyl, n-C14:0) + Phosphate  (periplasm)

73. Phospholipase A1 (phosphatidate, n-C14:0) (periplasm), EC 3.1.1.32
   H2O + 1,2-ditetradecanoyl-sn-glycerol 3-phosphate -> 2-tetradecanoyl-sn-glycerol 3-phosphate + Tetradecanoate (n-C14:0)  (periplasm)

74. Cardiolipin synthase (periplasmic, n-C14:1)
   2 Phosphatidylglycerol (ditetradec-7-enoyl, n-C14:1) <-> Cardiolipin (tetratetradec-7-enoyl, n-C14:1) + Glycerol  (periplasm)
   Genes: WP_091731226.1 or WP_091733283.1 or WP_091733511.1

75. Cardiolipin hydrolase (periplasm, n-C14:1)
   Cardiolipin (tetratetradec-7-enoyl, n-C14:1) + H2O -> H+ + 1,2-ditetradec-7-enoyl-sn-glycerol 3-phosphate + Phosphatidylglycerol (ditetradec-7-enoyl, n-C14:1)  (periplasm)

76. Phosphatidate phosphatase (periplasmic, n-C14:1)
   H2O + 1,2-ditetradec-7-enoyl-sn-glycerol 3-phosphate -> 1,2-Diacyl-sn-glycerol (ditetradec-7-enoyl, n-C14:1) + Phosphate  (periplasm)

77. Phospholipase A1 (phosphatidate, n-C14:1) (periplasm), EC 3.1.1.32
   H2O + 1,2-ditetradec-7-enoyl-sn-glycerol 3-phosphate -> 2-tetradec-7-enoyl-sn-glycerol 3-phosphate + Tetradecenoate (n-C14:1)  (periplasm)

78. Cardiolipin synthase (periplasmic, n-C16:1)
   2 Phosphatidylglycerol (dihexadec-9-enoyl, n-C16:1) <-> Cardiolipin (tetrahexadec-9-enoyl, n-C16:1) + Glycerol  (periplasm)
   Genes: WP_091731226.1 or WP_091733283.1 or WP_091733511.1

79. Cardiolipin hydrolase (periplasm, n-C16:1)
   Cardiolipin (tetrahexadec-9-enoyl, n-C16:1) + H2O -> H+ + 1,2-dihexadec-9-enoyl-sn-glycerol 3-phosphate + Phosphatidylglycerol (dihexadec-9-enoyl, n-C16:1)  (periplasm)

80. Phosphatidate phosphatase (periplasmic, n-C16:1)
   H2O + 1,2-dihexadec-9-enoyl-sn-glycerol 3-phosphate -> 1,2-Diacyl-sn-glycerol (dihexadec-9-enoyl, n-C16:1) + Phosphate  (periplasm)

81. Phospholipase A1 (phosphatidate, n-C16:1) (periplasm)
   H2O + 1,2-dihexadec-9-enoyl-sn-glycerol 3-phosphate -> 2-hexadec-9-enoyl-sn-glycerol 3-phosphate + Hexadecenoate (n-C16:1)  (periplasm)

82. Cardiolipin synthase (periplasmic, n-C18:1)
   2 Phosphatidylglycerol (dioctadec-11-enoyl, n-C18:1) <-> Cardiolipin (tetraoctadec-11-enoyl, n-C18:1) + Glycerol  (periplasm)
   Genes: WP_091731226.1 or WP_091733283.1 or WP_091733511.1

83. Cardiolipin hydrolase (periplasm, n-C18:1)
   Cardiolipin (tetraoctadec-11-enoyl, n-C18:1) + H2O -> H+ + 1,2-dioctadec-11-enoyl-sn-glycerol 3-phosphate + Phosphatidylglycerol (dioctadec-11-enoyl, n-C18:1)  (periplasm)

84. Phosphatidate phosphatase (periplasmic, n-C18:1)
   H2O + 1,2-dioctadec-11-enoyl-sn-glycerol 3-phosphate -> 1,2-Diacyl-sn-glycerol (dioctadec-11-enoyl, n-C18:1) + Phosphate  (periplasm)

85. Phospholipase A1 (phosphatidate, n-C18:1) (periplasm)
   H2O + 1,2-dioctadec-11-enoyl-sn-glycerol 3-phosphate -> 2-octadec-11-enoyl-sn-glycerol 3-phosphate + Octadecenoate (n-C18:1)  (periplasm)

86. Phospholipase A1 (phosphatidylethanolamine, n-C12:0) (periplasm)
   H2O + Phosphatidylethanolamine (didodecanoyl, n-C12:0) -> 2-Acyl-sn-glycero-3-phosphoethanolamine (n-C12:0) + Dodecanoate (n-C12:0) + H+  (periplasm)

87. Phospholipase A1 (phosphatidylethanolamine, n-C14:0) (periplasm)
   H2O + Phosphatidylethanolamine (ditetradecanoyl, n-C14:0) -> 2-Acyl-sn-glycero-3-phosphoethanolamine (n-C14:0) + H+ + Tetradecanoate (n-C14:0)  (periplasm)

88. Phospholipase A1 (phosphatidylethanolamine, n-C14:1) (periplasm)
   H2O + Phosphatidylethanolamine (ditetradec-7-enoyl, n-C14:1) -> 2-Acyl-sn-glycero-3-phosphoethanolamine (n-C14:1) + H+ + Tetradecenoate (n-C14:1)  (periplasm)

89. Phospholipase A1 (phosphatidylethanolamine, n-C16:0) (periplasm), EC 3.1.1.32
   H2O + Phosphatidylethanolamine (dihexadecanoyl, n-C16:0) -> 2-Acyl-sn-glycero-3-phosphoethanolamine (n-C16:0) + H+ + Hexadecanoate (n-C16:0)  (periplasm)

90. Phospholipase A1 (phosphatidylethanolamine, n-C16:1) (periplasm)
   H2O + Phosphatidylethanolamine (dihexadec-9enoyl, n-C16:1) -> 2-Acyl-sn-glycero-3-phosphoethanolamine (n-C16:1) + H+ + Hexadecenoate (n-C16:1)  (periplasm)

91. Phospholipase A1 (phosphatidylethanolamine, n-C18:0) (periplasm), EC 3.1.1.32
   H2O + Phosphatidylethanolamine (dioctadecanoyl, n-C18:0) -> 2-Acyl-sn-glycero-3-phosphoethanolamine (n-C18:0) + H+ + Octadecanoate (n-C18:0)  (periplasm)

92. Phospholipase A1 (phosphatidylethanolamine, n-C18:1) (periplasm)
   H2O + Phosphatidylethanolamine (dioctadec-11-enoyl, n-C18:1) -> 2-Acyl-sn-glycero-3-phosphoethanolamine (n-C18:1) + H+ + Octadecenoate (n-C18:1)  (periplasm)

93. Phospholipase A1 (phosphatidylglycerol, n-C18:0) (periplasm)
   H2O + Phosphatidylglycerol (dioctadecanoyl, n-C18:0) -> 2-Acyl-sn-glycero-3-phosphoglycerol (n-C18:0) + H+ + Octadecanoate (n-C18:0)  (periplasm)